Caretonoid metabolism in Rhodotorula toruloides NP11
Subsystem of Genome-scale metabolic model of Rhodotorula toruloides (SysBioChalmers/MESBcourse), a genome-scale metabolic model of Rhodotorula toruloides NP11. It holds 7 reactions and 2 genes.

1. phytoene synthase
   geranylgeranyl diphosphate <=> 15-cis-phytoene + diphosphate  (cytoplasm)
   Genes: RHTO_04605

2. phytoene dehydrogenase
   15-cis-phytoene + 3 NAD <=> neurosporene + 3 H+ + 3 NADH  (cytoplasm)
   Genes: RHTO_04602

3. phytoene dehydrogenase
   neurosporene + H+ + NADH + oxygen <=> lycopene + 2 H2O + NAD  (cytoplasm)
   Genes: RHTO_04602

4. phytoene synthase
   lycopene <=> gamma-carotene  (cytoplasm)
   Genes: RHTO_04605

5. phytoene synthase
   gamma-carotene <=> beta-carotene  (cytoplasm)
   Genes: RHTO_04605

6. phytoene synthase
   gamma-carotene <=> torulene  (cytoplasm)
   Genes: RHTO_04605

7. torularhodin synthase
   torulene + oxygen <=> torularhodin  (cytoplasm)